Exchange and demand reactions in Ligilactobacillus salivarius
Subsystem of Lactobacillus salivarius strain AH4331 (Tjmoutinho/Lactobacillus), a genome-scale metabolic model of Ligilactobacillus salivarius. It holds 89 reactions.

Boundary reactions, extracellular, both ways: H+; L-methionine R-oxide; Pb; Glycine; L-alanylglycine; ala-L-Thr-L; ala-L-glu-L; Salicin; Cd2+; GLUM; D-Fructose; H2O; L-Glutamate; Na+; Cu2+; Glycerol-3-phosphate; D-Mannitol; Cys-Gly; NH3; Maltose; Glycerol; Gly-Met; Phosphate; L-Methionine; Zn2+; ala-L-asp-L; Sucrose; Dulcose; Gly-Phe; D-Serine; L-Serine; D-Methionine; N-Acetyl-D-glucosamine; Butyro-betaine; Gly-Cys; Ursin; XAN; Gly-Gln; Riboflavin; Sorbitol; D-Alanine; Mg; L-Malate; D-Mannose; L-Lysine; BET; Gly-Tyr; fe3; Mn2+; Co2+; ARSENOBETAINE; L-Methionine S-oxide; Cl-; 2-Oxoglutarate; Hg2+; Ala-Leu; gly-asp-L; D-Glucose; TRHL; HYXN; crotonobetaine; gly-pro-L; Gly-Leu; BIOT; O2; gly-glu-L; Ala-Gln; Uracil; met-L-ala-L; gly-asn-L; K+; Ala-His; CELB; CO2; Heme; Ca2+; Nicotinamide ribonucleotide; L-Isoleucine; Folate; Spermidine; L-Valine; Thiamin; Menaquinone 7; PAN; L-Tryptophan; Lanosterol; ocdca; Sulfate.
Boundary reactions, cytosol, both ways: Biomass.